E3R11 (sirno/niche_expansion_data): Glycerophospholipid metabolism (part 1 of 2)
Organism: an organism or community that the file does not name
170 reactions and 23 genes.
The model file names no subsystems; reactions are grouped by the subsystem or pathway that their identifiers have in BiGG, VMH, KEGG or MetaCyc, so a group may be only a fragment of its pathway.

- Dodecanoyl-ACP (n-C12:0ACP) + H+ + Phosphate -> Acyl carrier protein + Dodecanoly-phosphate (n-C12:0) in the cytosol. Acyl-(acyl carrier protein):phosphate acyltransferase (C12:0), encoded by SEED_fig_6666666_304704_peg_2754 or (SEED_fig_6666666_304704_peg_2754 and SEED_fig_6666666_304704_peg_2758).
- Dodecanoly-phosphate (n-C12:0) + Glycerol 3-phosphate -> 1-dodecanoyl-sn-glycerol 3-phosphate + H+ + Phosphate in the cytosol. Acyl-phosphate:glycerol-3-phosphate acyltransferase (C12:0), encoded by SEED_fig_6666666_304704_peg_4150.
- 1-dodecanoyl-sn-glycerol 3-phosphate + Dodecanoyl-ACP (n-C12:0ACP) -> Acyl carrier protein + 1,2-didodecanoyl-sn-glycerol 3-phosphate in the cytosol. 1-tetradecanoyl-sn-glycerol 3-phosphate O-acyltransferase (n-C12:0) (EC 2.3.1.51), encoded by SEED_fig_6666666_304704_peg_1361 or SEED_fig_6666666_304704_peg_188.
- CTP + H+ + 1,2-didodecanoyl-sn-glycerol 3-phosphate -> CDP-1,2-didodecanoylglycerol + Diphosphate in the cytosol. CDP-diacylglycerol synthetase (n-C12:0) (EC 2.7.7.41), encoded by SEED_fig_6666666_304704_peg_3134.
- CDP-1,2-didodecanoylglycerol + Glycerol 3-phosphate -> CMP + H+ + Phosphatidylglycerophosphate (didodecanoyl, n-C12:0) in the cytosol. Phosphatidylglycerol synthase (n-C12:0) (EC 2.7.8.5), encoded by SEED_fig_6666666_304704_peg_783.
- H2O + Phosphatidylglycerophosphate (didodecanoyl, n-C12:0) -> Phosphatidylglycerol (didodecanoyl, n-C12:0) + Phosphate in the cytosol. Phosphatidylglycerol phosphate phosphatase (n-C14:0) (EC 3.1.3.27), encoded by SEED_fig_6666666_304704_peg_3125 or SEED_fig_6666666_304704_peg_552.
- CDP-1,2-didodecanoylglycerol + L-Serine -> CMP + H+ + Phosphatidylserine (didodecanoyl, n-C12:0) in the cytosol. Phosphatidylserine syntase (n-C12:0) (EC 2.7.8.8), encoded by SEED_fig_6666666_304704_peg_1982.
- H+ + Phosphatidylserine (didodecanoyl, n-C12:0) -> CO2 + Phosphatidylethanolamine (didodecanoyl, n-C12:0) in the cytosol. Phosphatidylserine decarboxylase (n-C12:0) (EC 4.1.1.65), encoded by SEED_fig_6666666_304704_peg_4099.
- H2O + 1,2-didodecanoyl-sn-glycerol 3-phosphate -> 1,2-Diacyl-sn-glycerol (didodecanoyl, n-C12:0) + Phosphate in the cytosol. Phosphatidate phosphatase (n-C12:0), encoded by SEED_fig_6666666_304704_peg_552.
- 1,2-Diacyl-sn-glycerol (didodecanoyl, n-C12:0) + ATP -> ADP + H+ + 1,2-didodecanoyl-sn-glycerol 3-phosphate in the cytosol. Diacylglycerol kinase (n-C12:0), encoded by SEED_fig_6666666_304704_peg_2861.
- Dodecanoly-phosphate (n-C12:0) + H2O -> Dodecanoate (n-C12:0) + 2 H+ + Phosphate in the cytosol. Acylphosphatase (C12:0), encoded by SEED_fig_6666666_304704_peg_1641.
- 2-Acyl-sn-glycero-3-phosphoethanolamine (n-C12:0) + ATP + Dodecanoate (n-C12:0) -> AMP + Phosphatidylethanolamine (didodecanoyl, n-C12:0) + Diphosphate in the cytosol. 2-acyl-glycerophospho-ethanolamine acyltransferase (n-C12:0), encoded by SEED_fig_6666666_304704_peg_2802.
- H+ + Myristoyl-ACP (n-C14:0ACP) + Phosphate -> Acyl carrier protein + Tetradecanoyl-phosphate (n-C14:0) in the cytosol. Acyl-(acyl carrier protein):phosphate acyltransferase (C14:0), encoded by SEED_fig_6666666_304704_peg_2754 or (SEED_fig_6666666_304704_peg_2754 and SEED_fig_6666666_304704_peg_2758).
- Glycerol 3-phosphate + Tetradecanoyl-phosphate (n-C14:0) -> 1-tetradecanoyl-sn-glycerol 3-phosphate + H+ + Phosphate in the cytosol. Acyl-phosphate:glycerol-3-phosphate acyltransferase (C14:0), encoded by SEED_fig_6666666_304704_peg_4150.
- 1-tetradecanoyl-sn-glycerol 3-phosphate + Myristoyl-ACP (n-C14:0ACP) -> Acyl carrier protein + 1,2-ditetradecanoyl-sn-glycerol 3-phosphate in the cytosol. 1-tetradecanoyl-sn-glycerol 3-phosphate O-acyltransferase (n-C14:0) (EC 2.3.1.51), encoded by SEED_fig_6666666_304704_peg_1361 or SEED_fig_6666666_304704_peg_188.
- CTP + H+ + 1,2-ditetradecanoyl-sn-glycerol 3-phosphate -> CDP-1,2-ditetradecanoylglycerol + Diphosphate in the cytosol. CDP-diacylglycerol synthetase (n-C14:0) (EC 2.7.7.41), encoded by SEED_fig_6666666_304704_peg_3134.
- CDP-1,2-ditetradecanoylglycerol + Glycerol 3-phosphate -> CMP + H+ + Phosphatidylglycerophosphate (ditetradecanoyl, n-C14:0) in the cytosol. Phosphatidylglycerol synthase (n-C14:0), encoded by SEED_fig_6666666_304704_peg_783.
- H2O + Phosphatidylglycerophosphate (ditetradecanoyl, n-C14:0) -> Phosphatidylglycerol (ditetradecanoyl, n-C14:0) + Phosphate in the cytosol. Phosphatidylglycerol phosphate phosphatase (n-C14:0), encoded by SEED_fig_6666666_304704_peg_3125 or SEED_fig_6666666_304704_peg_552.
- CDP-1,2-ditetradecanoylglycerol + L-Serine -> CMP + H+ + Phosphatidylserine (ditetradecanoyl, n-C14:0) in the cytosol. Phosphatidylserine syntase (n-C14:0), encoded by SEED_fig_6666666_304704_peg_1982.
- H+ + Phosphatidylserine (ditetradecanoyl, n-C14:0) -> CO2 + Phosphatidylethanolamine (ditetradecanoyl, n-C14:0) in the cytosol. Phosphatidylserine decarboxylase (n-C14:0), encoded by SEED_fig_6666666_304704_peg_4099.
- H2O + 1,2-ditetradecanoyl-sn-glycerol 3-phosphate -> 1,2-Diacyl-sn-glycerol (ditetradecanoyl, n-C14:0) + Phosphate in the cytosol. Phosphatidate phosphatase (n-C14:0), encoded by SEED_fig_6666666_304704_peg_552.
- 1,2-Diacyl-sn-glycerol (ditetradecanoyl, n-C14:0) + ATP -> ADP + H+ + 1,2-ditetradecanoyl-sn-glycerol 3-phosphate in the cytosol. Diacylglycerol kinase (n-C14:0), encoded by SEED_fig_6666666_304704_peg_2861.
- H2O + Tetradecanoyl-phosphate (n-C14:0) -> 2 H+ + Phosphate + Tetradecanoate (n-C14:0) in the cytosol. Acylphosphatase (C14:0), encoded by SEED_fig_6666666_304704_peg_1641.
- 2-Acyl-sn-glycero-3-phosphoethanolamine (n-C14:0) + ATP + Tetradecanoate (n-C14:0) -> AMP + Phosphatidylethanolamine (ditetradecanoyl, n-C14:0) + Diphosphate in the cytosol. 2-acyl-glycerophospho-ethanolamine acyltransferase (n-C14:0), encoded by SEED_fig_6666666_304704_peg_2802.
- H+ + Phosphate + Cis-tetradec-7-enoyl-[acyl-carrier protein] (n-C14:1) -> Acyl carrier protein + Tetradecanoyl-phosphate (n-C14:1) in the cytosol. Acyl-(acyl carrier protein):phosphate acyltransferase (C14:1), encoded by SEED_fig_6666666_304704_peg_2754 or (SEED_fig_6666666_304704_peg_2754 and SEED_fig_6666666_304704_peg_2758).
- Glycerol 3-phosphate + Tetradecanoyl-phosphate (n-C14:1) -> 1-tetradec-7-enoyl-sn-glycerol 3-phosphate + H+ + Phosphate in the cytosol. Acyl-phosphate:glycerol-3-phosphate acyltransferase (C14:1), encoded by SEED_fig_6666666_304704_peg_4150.
- 1-tetradec-7-enoyl-sn-glycerol 3-phosphate + Cis-tetradec-7-enoyl-[acyl-carrier protein] (n-C14:1) -> Acyl carrier protein + 1,2-ditetradec-7-enoyl-sn-glycerol 3-phosphate in the cytosol. 1-tetradec-7-enoyl-sn-glycerol 3-phosphate O-acyltransferase (n-C14:1) (EC 2.3.1.51), encoded by SEED_fig_6666666_304704_peg_1361 or SEED_fig_6666666_304704_peg_188.
- CTP + H+ + 1,2-ditetradec-7-enoyl-sn-glycerol 3-phosphate -> CDP-1,2-ditetradec-7-enoylglycerol + Diphosphate in the cytosol. CDP-diacylglycerol synthetase (n-C14:1) (EC 2.7.7.41), encoded by SEED_fig_6666666_304704_peg_3134.
- CDP-1,2-ditetradec-7-enoylglycerol + Glycerol 3-phosphate -> CMP + H+ + Phosphatidylglycerophosphate (ditetradec-7-enoyl, n-C14:1) in the cytosol. Phosphatidylglycerol synthase (n-C14:1), encoded by SEED_fig_6666666_304704_peg_783.
- H2O + Phosphatidylglycerophosphate (ditetradec-7-enoyl, n-C14:1) -> Phosphatidylglycerol (ditetradec-7-enoyl, n-C14:1) + Phosphate in the cytosol. Phosphatidylglycerol phosphate phosphatase (n-C14:1), encoded by SEED_fig_6666666_304704_peg_3125 or SEED_fig_6666666_304704_peg_552.
- CDP-1,2-ditetradec-7-enoylglycerol + L-Serine -> CMP + H+ + Phosphatidylserine (ditetradec-7-enoyl, n-C14:1) in the cytosol. Phosphatidylserine syntase (n-C14:1), encoded by SEED_fig_6666666_304704_peg_1982.
- H+ + Phosphatidylserine (ditetradec-7-enoyl, n-C14:1) -> CO2 + Phosphatidylethanolamine (ditetradec-7-enoyl, n-C14:1) in the cytosol. Phosphatidylserine decarboxylase (n-C14:1), encoded by SEED_fig_6666666_304704_peg_4099.
- H2O + 1,2-ditetradec-7-enoyl-sn-glycerol 3-phosphate -> 1,2-Diacyl-sn-glycerol (ditetradec-7-enoyl, n-C14:1) + Phosphate in the cytosol. Phosphatidate phosphatase (n-C14:1), encoded by SEED_fig_6666666_304704_peg_552.
- 1,2-Diacyl-sn-glycerol (ditetradec-7-enoyl, n-C14:1) + ATP -> ADP + H+ + 1,2-ditetradec-7-enoyl-sn-glycerol 3-phosphate in the cytosol. Diacylglycerol kinase (n-C14:1), encoded by SEED_fig_6666666_304704_peg_2861.
- H2O + Tetradecanoyl-phosphate (n-C14:1) -> 2 H+ + Phosphate + Tetradecenoate (n-C14:1) in the cytosol. Acylphosphatase (C14:1), encoded by SEED_fig_6666666_304704_peg_1641.
- 2-Acyl-sn-glycero-3-phosphoethanolamine (n-C14:1) + ATP + Tetradecenoate (n-C14:1) -> AMP + Phosphatidylethanolamine (ditetradec-7-enoyl, n-C14:1) + Diphosphate in the cytosol. 2-acyl-glycerophospho-ethanolamine acyltransferase (n-C14:1), encoded by SEED_fig_6666666_304704_peg_2802.
- H+ + Palmitoyl-ACP (n-C16:0ACP) + Phosphate -> Acyl carrier protein + Hexadecanoyl-phosphate (n-C16:0) in the cytosol. Acyl-(acyl carrier protein):phosphate acyltransferase (C16:0), encoded by SEED_fig_6666666_304704_peg_2754 or (SEED_fig_6666666_304704_peg_2754 and SEED_fig_6666666_304704_peg_2758).
- Glycerol 3-phosphate + Hexadecanoyl-phosphate (n-C16:0) -> 1-hexadecanoyl-sn-glycerol 3-phosphate + H+ + Phosphate in the cytosol. Acyl-phosphate:glycerol-3-phosphate acyltransferase (C16:0), encoded by SEED_fig_6666666_304704_peg_4150.
- 1-hexadecanoyl-sn-glycerol 3-phosphate + Palmitoyl-ACP (n-C16:0ACP) -> Acyl carrier protein + 1,2-dihexadecanoyl-sn-glycerol 3-phosphate in the cytosol. 1-hexadecanoyl-sn-glycerol 3-phosphate O-acyltransferase (n-C16:0) (EC 2.3.1.51), encoded by SEED_fig_6666666_304704_peg_1361 or SEED_fig_6666666_304704_peg_188.
- CTP + H+ + 1,2-dihexadecanoyl-sn-glycerol 3-phosphate -> CDP-1,2-dihexadecanoylglycerol + Diphosphate in the cytosol. CDP-diacylglycerol synthetase (n-C16:0) (EC 2.7.7.41), encoded by SEED_fig_6666666_304704_peg_3134.
- CDP-1,2-dihexadecanoylglycerol + Myo-Inositol -> CMP + H+ + Phosphatidyl 1D myo inositol in the cytosol. CDPPT160, no gene assigned.
- CDP-1,2-dihexadecanoylglycerol + Glycerol 3-phosphate -> CMP + H+ + Phosphatidylglycerophosphate (dihexadecanoyl, n-C16:0) in the cytosol. Phosphatidylglycerol synthase (n-C16:0) (EC 2.7.8.5), encoded by SEED_fig_6666666_304704_peg_783.
- H2O + Phosphatidylglycerophosphate (dihexadecanoyl, n-C16:0) -> Phosphatidylglycerol (dihexadecanoyl, n-C16:0) + Phosphate in the cytosol. Phosphatidylglycerol phosphate phosphatase (n-C16:0) (EC 3.1.3.27), encoded by SEED_fig_6666666_304704_peg_3125 or SEED_fig_6666666_304704_peg_552.
- CDP-1,2-dihexadecanoylglycerol + L-Serine -> CMP + H+ + Phosphatidylserine (dihexadecanoyl, n-C16:0) in the cytosol. Phosphatidylserine syntase (n-C16:0) (EC 2.7.8.8), encoded by SEED_fig_6666666_304704_peg_1982.
- H+ + Phosphatidylserine (dihexadecanoyl, n-C16:0) -> CO2 + Phosphatidylethanolamine (dihexadecanoyl, n-C16:0) in the cytosol. Phosphatidylserine decarboxylase (n-C16:0) (EC 4.1.1.65), encoded by SEED_fig_6666666_304704_peg_4099.
- H2O + 1,2-dihexadecanoyl-sn-glycerol 3-phosphate -> 1,2-Diacyl-sn-glycerol (dihexadecanoyl, n-C16:0) + Phosphate in the cytosol. Phosphatidate phosphatase (n-C16:0) (EC 3.1.3.4), encoded by SEED_fig_6666666_304704_peg_3356 or SEED_fig_6666666_304704_peg_552.
- 1,2-Diacyl-sn-glycerol (dihexadecanoyl, n-C16:0) + ATP -> ADP + H+ + 1,2-dihexadecanoyl-sn-glycerol 3-phosphate in the cytosol. Diacylglycerol kinase (n-C16:0) (EC 2.7.1.107), encoded by SEED_fig_6666666_304704_peg_2861.
- H2O + Hexadecanoyl-phosphate (n-C16:0) -> 2 H+ + Hexadecanoate (n-C16:0) + Phosphate in the cytosol. Acylphosphatase (C16:0), encoded by SEED_fig_6666666_304704_peg_1641.
- 2-Acyl-sn-glycero-3-phosphoethanolamine (n-C16:0) + ATP + Hexadecanoate (n-C16:0) -> AMP + Phosphatidylethanolamine (dihexadecanoyl, n-C16:0) + Diphosphate in the cytosol. 2-acyl-glycerophospho-ethanolamine acyltransferase (n-C16:0) (EC 2.3.1.40), encoded by SEED_fig_6666666_304704_peg_2802.
- H+ + Cis-hexadec-9-enoyl-[acyl-carrier protein] (n-C16:1) + Phosphate -> Acyl carrier protein + Hexadecanoyl-phosphate (n-C16:1) in the cytosol. Acyl-(acyl carrier protein):phosphate acyltransferase (C16:1), encoded by SEED_fig_6666666_304704_peg_2754 or (SEED_fig_6666666_304704_peg_2754 and SEED_fig_6666666_304704_peg_2758).
- Glycerol 3-phosphate + Hexadecanoyl-phosphate (n-C16:1) -> 1-hexadec-9-enoyl-sn-glycerol 3-phosphate + H+ + Phosphate in the cytosol. Acyl-phosphate:glycerol-3-phosphate acyltransferase (C16:1), encoded by SEED_fig_6666666_304704_peg_4150.
- 1-hexadec-9-enoyl-sn-glycerol 3-phosphate + Cis-hexadec-9-enoyl-[acyl-carrier protein] (n-C16:1) -> Acyl carrier protein + 1,2-dihexadec-9-enoyl-sn-glycerol 3-phosphate in the cytosol. 1-hexadec-7-enoyl-sn-glycerol 3-phosphate O-acyltransferase (n-C16:1) (EC 2.3.1.51), encoded by SEED_fig_6666666_304704_peg_1361 or SEED_fig_6666666_304704_peg_188.
- CTP + H+ + 1,2-dihexadec-9-enoyl-sn-glycerol 3-phosphate -> CDP-1,2-dihexadec-9-enoylglycerol + Diphosphate in the cytosol. CDP-diacylglycerol synthetase (n-C16:1) (EC 2.7.7.41), encoded by SEED_fig_6666666_304704_peg_3134.
- CDP-1,2-dihexadec-9-enoylglycerol + Glycerol 3-phosphate -> CMP + H+ + Phosphatidylglycerophosphate (dihexadec-9-enoyl, n-C16:1) in the cytosol. Phosphatidylglycerol synthase (n-C16:1) (EC 2.7.8.5), encoded by SEED_fig_6666666_304704_peg_783.
- H2O + Phosphatidylglycerophosphate (dihexadec-9-enoyl, n-C16:1) -> Phosphatidylglycerol (dihexadec-9-enoyl, n-C16:1) + Phosphate in the cytosol. Phosphatidylglycerol phosphate phosphatase (n-C16:1) (EC 3.1.3.27), encoded by SEED_fig_6666666_304704_peg_3125 or SEED_fig_6666666_304704_peg_552.
- CDP-1,2-dihexadec-9-enoylglycerol + L-Serine -> CMP + H+ + Phosphatidylserine (dihexadec-9-enoyl, n-C16:1) in the cytosol. Phosphatidylserine syntase (n-C16:1) (EC 2.7.8.8), encoded by SEED_fig_6666666_304704_peg_1982.
- H+ + Phosphatidylserine (dihexadec-9-enoyl, n-C16:1) -> CO2 + Phosphatidylethanolamine (dihexadec-9enoyl, n-C16:1) in the cytosol. Phosphatidylserine decarboxylase (n-C16:1) (EC 4.1.1.65), encoded by SEED_fig_6666666_304704_peg_4099.
- H2O + 1,2-dihexadec-9-enoyl-sn-glycerol 3-phosphate -> 1,2-Diacyl-sn-glycerol (dihexadec-9-enoyl, n-C16:1) + Phosphate in the cytosol. Phosphatidate phosphatase (n-C16:1), encoded by SEED_fig_6666666_304704_peg_552.
- 1,2-Diacyl-sn-glycerol (dihexadec-9-enoyl, n-C16:1) + ATP -> ADP + H+ + 1,2-dihexadec-9-enoyl-sn-glycerol 3-phosphate in the cytosol. Diacylglycerol kinase (n-C16:1), encoded by SEED_fig_6666666_304704_peg_2861.
- H2O + Hexadecanoyl-phosphate (n-C16:1) -> 2 H+ + Hexadecenoate (n-C16:1) + Phosphate in the cytosol. Acylphosphatase (C16:1), encoded by SEED_fig_6666666_304704_peg_1641.
- 2-Acyl-sn-glycero-3-phosphoethanolamine (n-C16:1) + ATP + Hexadecenoate (n-C16:1) -> AMP + Phosphatidylethanolamine (dihexadec-9enoyl, n-C16:1) + Diphosphate in the cytosol. 2-acyl-glycerophospho-ethanolamine acyltransferase (n-C16:1), encoded by SEED_fig_6666666_304704_peg_2802.
- 2-Acyl-sn-glycero-3-phosphoglycerol (n-C16:1) + ATP + Hexadecenoate (n-C16:1) -> AMP + Phosphatidylglycerol (dihexadec-9-enoyl, n-C16:1) + Diphosphate in the cytosol. 2-acyl-glycerophospho-glycerol acyltransferase (n-C16:1), encoded by SEED_fig_6666666_304704_peg_2802.
- H+ + Octadecanoyl-ACP (n-C18:0ACP) + Phosphate -> Acyl carrier protein + Octadecanoyl-phosphate (n-C18:0) in the cytosol. Acyl-(acyl carrier protein):phosphate acyltransferase (C18:0), encoded by SEED_fig_6666666_304704_peg_2754 or (SEED_fig_6666666_304704_peg_2754 and SEED_fig_6666666_304704_peg_2758).
- Glycerol 3-phosphate + Octadecanoyl-phosphate (n-C18:0) -> 1-octadecanoyl-sn-glycerol 3-phosphate + H+ + Phosphate in the cytosol. Acyl-phosphate:glycerol-3-phosphate acyltransferase (C18:0), encoded by SEED_fig_6666666_304704_peg_4150.
- 1-octadecanoyl-sn-glycerol 3-phosphate + Octadecanoyl-ACP (n-C18:0ACP) -> Acyl carrier protein + 1,2-dioctadecanoyl-sn-glycerol 3-phosphate in the cytosol. 1-octadecanoyl-sn-glycerol 3-phosphate O-acyltransferase (n-C18:0) (EC 2.3.1.51), encoded by SEED_fig_6666666_304704_peg_1361 or SEED_fig_6666666_304704_peg_188.
- CTP + H+ + 1,2-dioctadecanoyl-sn-glycerol 3-phosphate -> CDP-1,2-dioctadecanoylglycerol + Diphosphate in the cytosol. CDP-diacylglycerol synthetase (n-C18:0) (EC 2.7.7.41), encoded by SEED_fig_6666666_304704_peg_3134.
- CDP-1,2-dioctadecanoylglycerol + Glycerol 3-phosphate -> CMP + H+ + Phosphatidylglycerophosphate (dioctadecanoyl, n-C18:0) in the cytosol. Phosphatidylglycerol synthase (n-C18:0) (EC 2.7.8.5), encoded by SEED_fig_6666666_304704_peg_783.
- H2O + Phosphatidylglycerophosphate (dioctadecanoyl, n-C18:0) -> Phosphatidylglycerol (dioctadecanoyl, n-C18:0) + Phosphate in the cytosol. Phosphatidylglycerol phosphate phosphatase (n-C18:0) (EC 3.1.3.27), encoded by SEED_fig_6666666_304704_peg_3125 or SEED_fig_6666666_304704_peg_552.
- CDP-1,2-dioctadecanoylglycerol + L-Serine -> CMP + H+ + Phosphatidylserine (dioctadecanoyl, n-C18:0) in the cytosol. Phosphatidylserine syntase (n-C18:0) (EC 2.7.8.8), encoded by SEED_fig_6666666_304704_peg_1982.
- H+ + Phosphatidylserine (dioctadecanoyl, n-C18:0) -> CO2 + Phosphatidylethanolamine (dioctadecanoyl, n-C18:0) in the cytosol. Phosphatidylserine decarboxylase (n-C18:0) (EC 4.1.1.65), encoded by SEED_fig_6666666_304704_peg_4099.
- H2O + 1,2-dioctadecanoyl-sn-glycerol 3-phosphate -> 1,2-Diacyl-sn-glycerol (dioctadecanoyl, n-C18:0) + Phosphate in the cytosol. Phosphatidate phosphatase (n-C18:0), encoded by SEED_fig_6666666_304704_peg_552.
- 1,2-Diacyl-sn-glycerol (dioctadecanoyl, n-C18:0) + ATP -> ADP + H+ + 1,2-dioctadecanoyl-sn-glycerol 3-phosphate in the cytosol. Diacylglycerol kinase (n-C18:0), encoded by SEED_fig_6666666_304704_peg_2861.
- H2O + Octadecanoyl-phosphate (n-C18:0) -> 2 H+ + Octadecanoate (n-C18:0) + Phosphate in the cytosol. Acylphosphatase (C18:0), encoded by SEED_fig_6666666_304704_peg_1641.
- 2-Acyl-sn-glycero-3-phosphoethanolamine (n-C18:0) + ATP + Octadecanoate (n-C18:0) -> AMP + Phosphatidylethanolamine (dioctadecanoyl, n-C18:0) + Diphosphate in the cytosol. 2-acyl-glycerophospho-ethanolamine acyltransferase (n-C18:0) (EC 2.3.1.40), encoded by SEED_fig_6666666_304704_peg_2802.
- H+ + Cis-octadec-11-enoyl-[acyl-carrier protein] (n-C18:1) + Phosphate -> Acyl carrier protein + Octadecanoyl-phosphate (n-C18:1) in the cytosol. Acyl-(acyl carrier protein):phosphate acyltransferase (C18:1), encoded by SEED_fig_6666666_304704_peg_2754 or (SEED_fig_6666666_304704_peg_2754 and SEED_fig_6666666_304704_peg_2758).
- Glycerol 3-phosphate + Octadecanoyl-phosphate (n-C18:1) -> 1-octadec-11-enoyl-sn-glycerol 3-phosphate + H+ + Phosphate in the cytosol. Acyl-phosphate:glycerol-3-phosphate acyltransferase (C18:1), encoded by SEED_fig_6666666_304704_peg_4150.
- 1-octadec-11-enoyl-sn-glycerol 3-phosphate + Cis-octadec-11-enoyl-[acyl-carrier protein] (n-C18:1) -> Acyl carrier protein + 1,2-dioctadec-11-enoyl-sn-glycerol 3-phosphate in the cytosol. 1-octadec-7-enoyl-sn-glycerol 3-phosphate O-acyltransferase (n-C18:1) (EC 2.3.1.51), encoded by SEED_fig_6666666_304704_peg_1361 or SEED_fig_6666666_304704_peg_188.
- CTP + H+ + 1,2-dioctadec-11-enoyl-sn-glycerol 3-phosphate -> CDP-1,2-dioctadec-11-enoylglycerol + Diphosphate in the cytosol. CDP-diacylglycerol synthetase (n-C18:1) (EC 2.7.7.41), encoded by SEED_fig_6666666_304704_peg_3134.
- CDP-1,2-dioctadec-11-enoylglycerol + Glycerol 3-phosphate -> CMP + H+ + Phosphatidylglycerophosphate (dioctadec-11-enoyl, n-C18:1) in the cytosol. Phosphatidylglycerol synthase (n-C18:1) (EC 2.7.8.5), encoded by SEED_fig_6666666_304704_peg_783.
- H2O + Phosphatidylglycerophosphate (dioctadec-11-enoyl, n-C18:1) -> Phosphatidylglycerol (dioctadec-11-enoyl, n-C18:1) + Phosphate in the cytosol. Phosphatidylglycerol phosphate phosphatase (n-C18:1) (EC 3.1.3.27), encoded by SEED_fig_6666666_304704_peg_3125 or SEED_fig_6666666_304704_peg_552.
- CDP-1,2-dioctadec-11-enoylglycerol + L-Serine -> CMP + H+ + Phosphatidylserine (dioctadec-11-enoyl, n-C18:1) in the cytosol. Phosphatidylserine syntase (n-C18:1) (EC 2.7.8.8), encoded by SEED_fig_6666666_304704_peg_1982.
- H+ + Phosphatidylserine (dioctadec-11-enoyl, n-C18:1) -> CO2 + Phosphatidylethanolamine (dioctadec-11-enoyl, n-C18:1) in the cytosol. Phosphatidylserine decarboxylase (n-C18:1) (EC 4.1.1.65), encoded by SEED_fig_6666666_304704_peg_4099.
- H2O + 1,2-dioctadec-11-enoyl-sn-glycerol 3-phosphate -> 1,2-Diacyl-sn-glycerol (dioctadec-11-enoyl, n-C18:1) + Phosphate in the cytosol. Phosphatidate phosphatase (n-C18:1), encoded by SEED_fig_6666666_304704_peg_552.
- 1,2-Diacyl-sn-glycerol (dioctadec-11-enoyl, n-C18:1) + ATP -> ADP + H+ + 1,2-dioctadec-11-enoyl-sn-glycerol 3-phosphate in the cytosol. Diacylglycerol kinase (n-C18:1), encoded by SEED_fig_6666666_304704_peg_2861.
- H2O + Octadecanoyl-phosphate (n-C18:1) -> 2 H+ + Octadecenoate (n-C18:1) + Phosphate in the cytosol. Acylphosphatase (C18:1), encoded by SEED_fig_6666666_304704_peg_1641.
- 2-Acyl-sn-glycero-3-phosphoethanolamine (n-C18:1) + ATP + Octadecenoate (n-C18:1) -> AMP + Phosphatidylethanolamine (dioctadec-11-enoyl, n-C18:1) + Diphosphate in the cytosol. 2-acyl-glycerophospho-ethanolamine acyltransferase (n-C18:1), encoded by SEED_fig_6666666_304704_peg_2802.